Cardiolipin Biosynthesis CL(16:0/20:4(8Z,11Z,14Z,17Z)/20:4(8Z,11Z,14Z,17Z)/20:4(8Z,11Z,14Z,17Z)) (SMP0098669, PW099692)

Organism: Drosophila melanogaster
Category: Metabolic

Summary
Cardiolipin (CL) is an important component of the inner mitochondrial membrane where it constitutes about 20% of the total lipid composition. It is essential for the optimal function of numerous enzymes that are involved in mitochondrial energy metabolism (Wikipedia). Cardiolipin biosynthesis occurs mainly in the mitochondria, but there also exists an alternative synthesis route for CDP-diacylglycerol that takes place in the endoplasmic reticulum. This second route may supplement this pathway. All membrane-localized enzymes are coloured dark green in the image. First, dihydroxyacetone phosphate (or glycerone phosphate) from glycolysis is used by the cytosolic enzyme glycerol-3-phosphate dehydrogenase [NAD(+)] to synthesize sn-glycerol 3-phosphate. Second, the mitochondrial outer membrane enzyme glycerol-3-phosphate acyltransferase esterifies an acyl-group to the sn-1 position of sn-glycerol 3-phosphate to form 1-acyl-sn-glycerol 3-phosphate (lysophosphatidic acid or LPA). Third, the enzyme 1-acyl-sn-glycerol-3-phosphate acyltransferase converts LPA into phosphatidic acid (PA or 1,2-diacyl-sn-glycerol 3-phosphate) by esterifying an acyl-group to the sn-2 position of the glycerol backbone. PA is then transferred to the inner mitochondrial membrane to continue cardiolipin synthesis. Fourth, magnesium-dependent phosphatidate cytidylyltransferase catalyzes the conversion of PA into CDP-diacylglycerol. Fifth, CDP-diacylglycerol--glycerol-3-phosphate 3-phosphatidyltransferase synthesizes phosphatidylglycerophosphate (PGP). Sixth, phosphatidylglycerophosphatase and protein-tyrosine phosphatase dephosphorylates PGP to form phosphatidylglycerol (PG). Last, cardiolipin synthase catalyzes the synthesis of cardiolipin by transferring a phosphatidyl group from a second CDP-diacylglycerol to PG. It requires a divalent metal cation cofactor.

Steps
1. NADH + Dihydroxyacetone phosphate + Hydrogen Ion => NAD + Glycerol 3-phosphate; catalysed by Glycerol-3-phosphate dehydrogenase [NAD(+)], cytoplasmic (Gpdh)
2. Palmityl-CoA + Glycerol 3-phosphate => Coenzyme A + LPA(16:0/0:0); catalysed by BcDNA.GH07066 (mino)
3. LPA(16:0/0:0) + Eicosatetraenoyl-CoA => Coenzyme A + PA(16:0/20:4(8Z,11Z,14Z,17Z)); catalysed by 1-acyl-sn-glycerol-3-phosphate acyltransferase (Agpat1)
4. Transport: PA(16:0/20:4(8Z,11Z,14Z,17Z)) [Mitochondrial Outer Membrane] => PA(16:0/20:4(8Z,11Z,14Z,17Z)) [Mitochondrial Inner Membrane]
5. Cytidine triphosphate + PA(16:0/20:4(8Z,11Z,14Z,17Z)) => CDP-DG(16:0/20:4(8Z,11Z,14Z,17Z)) + Pyrophosphate; catalysed by Phosphatidate cytidylyltransferase (CdsA-RA); EC 2.7.7.41
6. CDP-DG(16:0/20:4(8Z,11Z,14Z,17Z)) + Glycerol 3-phosphate => Cytidine monophosphate + PGP(16:0/20:4(8Z,11Z,14Z,17Z)); catalysed by CDP-diacylglycerol--glycerol-3-phosphate 3-phosphatidyltransferase (PL D); EC 2.7.8.5
7. Water + PGP(16:0/20:4(8Z,11Z,14Z,17Z)) => PG(16:0/20:4(8Z,11Z,14Z,17Z)) + Phosphate; catalysed by Phosphatidylglycerophosphatase and protein-tyrosine phosphatase 1 (PTPMT1)
8. PG(16:0/20:4(8Z,11Z,14Z,17Z)) + CDP-DG(20:4(8Z,11Z,14Z,17Z)/20:4(8Z,11Z,14Z,17Z)) => Cytidine monophosphate + CL(16:0/20:4(8Z,11Z,14Z,17Z)/20:4(8Z,11Z,14Z,17Z)/20:4(8Z,11Z,14Z,17Z)); catalysed by Probable cardiolipin synthase (CMP-forming) (CLS)

Linked pathways
Glycolysis via Dihydroxyacetone phosphate

Proteins
Phosphatidate cytidylyltransferase (CdsA-RA, B6IDT4); BcDNA.GH07066 (mino, Q9Y137); 1-acyl-sn-glycerol-3-phosphate acyltransferase (Agpat1, Q9VYJ4); Glycerol-3-phosphate dehydrogenase [NAD(+)], cytoplasmic (Gpdh, Q9VML0); CDP-diacylglycerol--glycerol-3-phosphate 3-phosphatidyltransferase (PL D, Q9VE36); Phosphatidylglycerophosphatase and protein-tyrosine phosphatase 1 (PTPMT1, Q9VCI6); Probable cardiolipin synthase (CMP-forming) (CLS, Q9VBN4)

Metabolites
CDP-DG(16:0/20:4(8Z,11Z,14Z,17Z)); CDP-DG(20:4(8Z,11Z,14Z,17Z)/20:4(8Z,11Z,14Z,17Z)); CL(16:0/20:4(8Z,11Z,14Z,17Z)/20:4(8Z,11Z,14Z,17Z)/20:4(8Z,11Z,14Z,17Z)); Coenzyme A; Cytidine monophosphate; Cytidine triphosphate; Dihydroxyacetone phosphate; Eicosatetraenoyl-CoA; Glycerol 3-phosphate; Hydrogen Ion; LPA(16:0/0:0); NAD; NADH; PA(16:0/20:4(8Z,11Z,14Z,17Z)); PG(16:0/20:4(8Z,11Z,14Z,17Z)); PGP(16:0/20:4(8Z,11Z,14Z,17Z)); Palmityl-CoA; Phosphate; Pyrophosphate; Water